E_siraeum (behzadk/ParaGEM): Cell Envelope Biosynthesis
Organism: an organism or community that the file does not name
96 reactions and 33 genes.
The model file names no subsystems; reactions are grouped by the subsystem or pathway that their identifiers have in BiGG, VMH, KEGG or MetaCyc, so a group may be only a fragment of its pathway.

reaction | equation | compartment | EC | gene rule | PMID
3OAR40: 3-oxoacyl-[acyl-carrier-protein] reductase (n-C4:0) | Acetoacetyl-ACP + H+ + NADPH <-> (3R)-3-Hydroxyacyl-[acyl-carrier protein] + NADP+ | cytosol | 1.1.1.100 | EDS00470_1 or EDS00747_1 | -
3HAD40: 3-hydroxyacyl-[acyl-carrier-protein] dehydratase (n-C4:0) | (3R)-3-Hydroxyacyl-[acyl-carrier protein] -> But-2-enoyl-[acyl-carrier protein] + H2O | cytosol | 4.2.1.58 | EDS00473_1 | -
EAR40x: Enoyl-[acyl-carrier-protein] reductase (NADH) (n-C4:0) | But-2-enoyl-[acyl-carrier protein] + H+ + NADH -> Butyryl-ACP (n-C4:0ACP) + NAD+ | cytosol | 2.3.1.- | EDS00469_1 | -
3OAS60: 3-oxoacyl-[acyl-carrier-protein] synthase (n-C6:0) | Butyryl-ACP (n-C4:0ACP) + H+ + Malonyl-[acyl-carrier protein] -> 3-Oxohexanoyl-[acyl-carrier protein] + Acyl carrier protein + CO2 | cytosol | 2.3.1.86 | EDS00468_1 or EDS00471_1 | -
3OAR60: 3-oxoacyl-[acyl-carrier-protein] reductase (n-C6:0) | 3-Oxohexanoyl-[acyl-carrier protein] + H+ + NADPH <-> (R)-3-Hydroxyhexanoyl-[acyl-carrier protein] + NADP+ | cytosol | 2.3.1.86 | EDS00470_1 or EDS00747_1 | -
3HAD60: 3-hydroxyacyl-[acyl-carrier-protein] dehydratase (n-C6:0) | (R)-3-Hydroxyhexanoyl-[acyl-carrier protein] -> H2O + Trans-Hex-2-enoyl-[acyl-carrier protein] | cytosol | 4.2.1.59 | EDS00473_1 | -
EAR60x: Enoyl-[acyl-carrier-protein] reductase (NADH) (n-C6:0) | H+ + NADH + Trans-Hex-2-enoyl-[acyl-carrier protein] -> Hexanoyl-ACP (n-C6:0ACP) + NAD+ | cytosol | 2.3.1.- | EDS00469_1 | -
3OAS80: 3-oxoacyl-[acyl-carrier-protein] synthase (n-C8:0) | H+ + Hexanoyl-ACP (n-C6:0ACP) + Malonyl-[acyl-carrier protein] -> 3-Oxooctanoyl-[acyl-carrier protein] + Acyl carrier protein + CO2 | cytosol | 2.3.1.86 | EDS00468_1 or EDS00471_1 | -
3OAR80: 3-oxoacyl-[acyl-carrier-protein] reductase (n-C8:0) | 3-Oxooctanoyl-[acyl-carrier protein] + H+ + NADPH <-> (R)-3-Hydroxyoctanoyl-[acyl-carrier protein] + NADP+ | cytosol | 2.3.1.86 | EDS00470_1 or EDS00747_1 | -
3HAD80: 3-hydroxyacyl-[acyl-carrier-protein] dehydratase (n-C8:0) | (R)-3-Hydroxyoctanoyl-[acyl-carrier protein] -> H2O + Trans-Oct-2-enoyl-[acyl-carrier protein] | cytosol | 4.2.1.59 | EDS00473_1 | -
EAR80x: Enoyl-[acyl-carrier-protein] reductase (NADH) (n-C8:0) | H+ + NADH + Trans-Oct-2-enoyl-[acyl-carrier protein] -> NAD+ + Octanoyl-ACP (n-C8:0ACP) | cytosol | 2.3.1.- | EDS00469_1 | -
3OAS100: 3-oxoacyl-[acyl-carrier-protein] synthase (n-C10:0) | H+ + Malonyl-[acyl-carrier protein] + Octanoyl-ACP (n-C8:0ACP) -> 3-Oxodecanoyl-[acyl-carrier protein] + Acyl carrier protein + CO2 | cytosol | 2.3.1.86 | EDS00468_1 or EDS00471_1 | -
3OAR100: 3-oxoacyl-[acyl-carrier-protein] reductase (n-C10:0) | 3-Oxodecanoyl-[acyl-carrier protein] + H+ + NADPH <-> (R)-3-Hydroxydecanoyl-[acyl-carrier protein] + NADP+ | cytosol | 2.3.1.86 | EDS00470_1 or EDS00747_1 | -
3HAD100: 3-hydroxyacyl-[acyl-carrier-protein] dehydratase (n-C10:0) | (R)-3-Hydroxydecanoyl-[acyl-carrier protein] -> H2O + Trans-Dec-2-enoyl-[acyl-carrier protein] | cytosol | 4.2.1.59 | EDS00473_1 | -
EAR100x: Enoyl-[acyl-carrier-protein] reductase (NADH) (n-C10:0) | H+ + NADH + Trans-Dec-2-enoyl-[acyl-carrier protein] -> Decanoyl-ACP (n-C10:0ACP) + NAD+ | cytosol | 2.3.1.- | EDS00469_1 | -
3OAS120: 3-oxoacyl-[acyl-carrier-protein] synthase (n-C12:0) | Decanoyl-ACP (n-C10:0ACP) + H+ + Malonyl-[acyl-carrier protein] -> 3-Oxododecanoyl-[acyl-carrier protein] + Acyl carrier protein + CO2 | cytosol | 2.3.1.86 | EDS00468_1 or EDS00471_1 | -
3OAR120: 3-oxoacyl-[acyl-carrier-protein] reductase (n-C12:0) | 3-Oxododecanoyl-[acyl-carrier protein] + H+ + NADPH <-> (R)-3-Hydroxydodecanoyl-[acyl-carrier protein] + NADP+ | cytosol | 2.3.1.86 | EDS00470_1 or EDS00747_1 | -
3HAD120: 3-hydroxyacyl-[acyl-carrier-protein] dehydratase (n-C12:0) | (R)-3-Hydroxydodecanoyl-[acyl-carrier protein] -> H2O + Trans-Dodec-2-enoyl-[acyl-carrier protein] | cytosol | 4.2.1.59 | EDS00473_1 | -
EAR120x: Enoyl-[acyl-carrier-protein] reductase (NADH) (n-C12:0) | H+ + NADH + Trans-Dodec-2-enoyl-[acyl-carrier protein] -> Dodecanoyl-ACP (n-C12:0ACP) + NAD+ | cytosol | 2.3.1.- | EDS00469_1 | -
3OAS140: 3-oxoacyl-[acyl-carrier-protein] synthase (n-C14:0) | Dodecanoyl-ACP (n-C12:0ACP) + H+ + Malonyl-[acyl-carrier protein] -> 3-Oxotetradecanoyl-[acyl-carrier protein] + Acyl carrier protein + CO2 | cytosol | 2.3.1.86 | EDS00468_1 or EDS00471_1 | -
3OAR140: 3-oxoacyl-[acyl-carrier-protein] reductase (n-C14:0) | 3-Oxotetradecanoyl-[acyl-carrier protein] + H+ + NADPH <-> (R)-3-Hydroxytetradecanoyl-[acyl-carrier protein] + NADP+ | cytosol | 2.3.1.86 | EDS00470_1 or EDS00747_1 | -
3HAD140: 3-hydroxyacyl-[acyl-carrier-protein] dehydratase (n-C14:0) | (R)-3-Hydroxytetradecanoyl-[acyl-carrier protein] -> H2O + Trans-Tetradec-2-enoyl-[acyl-carrier protein] | cytosol | 4.2.1.59 | EDS00473_1 | -
EAR140x: Enoyl-[acyl-carrier-protein] reductase (NADH) (n-C14:0) | H+ + NADH + Trans-Tetradec-2-enoyl-[acyl-carrier protein] -> Myristoyl-ACP (n-C14:0ACP) + NAD+ | cytosol | 2.3.1.- | EDS00469_1 | -
3OAS160: 3-oxoacyl-[acyl-carrier-protein] synthase (n-C16:0) | H+ + Malonyl-[acyl-carrier protein] + Myristoyl-ACP (n-C14:0ACP) -> 3-Oxohexadecanoyl-[acyl-carrier protein] + Acyl carrier protein + CO2 | cytosol | 2.3.1.86 | EDS00468_1 or EDS00471_1 | -
3OAR160: 3-oxoacyl-[acyl-carrier-protein] reductase (n-C16:0) | 3-Oxohexadecanoyl-[acyl-carrier protein] + H+ + NADPH <-> R-3-hydroxypalmitoyl-[acyl-carrier protein] + NADP+ | cytosol | 2.3.1.86 | EDS00470_1 or EDS00747_1 | -
3HAD160: 3-hydroxyacyl-[acyl-carrier-protein] dehydratase (n-C16:0) | R-3-hydroxypalmitoyl-[acyl-carrier protein] -> H2O + Trans-Hexadec-2-enoyl-[acyl-carrier protein] | cytosol | 4.2.1.59 | EDS00473_1 | -
EAR160x: Enoyl-[acyl-carrier-protein] reductase (NADH) (n-C16:0) | H+ + NADH + Trans-Hexadec-2-enoyl-[acyl-carrier protein] -> NAD+ + Palmitoyl-ACP (n-C16:0ACP) | cytosol | 1.3.1.9 | EDS00469_1 | -
3OAS180: 3-oxoacyl-[acyl-carrier-protein] synthase (n-C18:0) | H+ + Malonyl-[acyl-carrier protein] + Palmitoyl-ACP (n-C16:0ACP) -> 3-Oxooctadecanoyl-[acyl-carrier protein] + Acyl carrier protein + CO2 | cytosol | 2.3.1.41 | EDS00468_1 or EDS00471_1 | -
3OAR180: 3-oxoacyl-[acyl-carrier-protein] reductase (n-C18:0) | 3-Oxooctadecanoyl-[acyl-carrier protein] + H+ + NADPH <-> (R)-3-Hydroxyoctadecanoyl-[acyl-carrier protein] + NADP+ | cytosol | 1.1.1.100 | EDS00470_1 or EDS00747_1 | -
3HAD180: 3-hydroxyacyl-[acyl-carrier-protein] dehydratase (n-C18:0) | (R)-3-Hydroxyoctadecanoyl-[acyl-carrier protein] -> H2O + Trans-octadec-2-enoyl-[acyl-carrier protein] | cytosol | 4.2.1.61 | EDS00473_1 | -
EAR180x: Enoyl-[acyl-carrier-protein] reductase (NADH) (n-C18:0) | H+ + NADH + Trans-octadec-2-enoyl-[acyl-carrier protein] -> NAD+ + Octadecanoyl-ACP (n-C18:0ACP) | cytosol | 1.3.1.9 | EDS00469_1 | -
AACPS2: Acyl-[acyl-carrier-protein] synthetase  (n-C14:1) | Acyl carrier protein + ATP + Tetradecenoate (n-C14:1) -> AMP + Diphosphate + Cis-tetradec-7-enoyl-[acyl-carrier protein] (n-C14:1) | cytosol | 6.2.1.20 | - | -
3OAS161: 3-oxoacyl-[acyl-carrier-protein] synthase (n-C16:1) | H+ + Malonyl-[acyl-carrier protein] + Cis-tetradec-7-enoyl-[acyl-carrier protein] (n-C14:1) -> 3-oxo-cis-palm-9-eoyl-[acyl-carrier protein] + Acyl carrier protein + CO2 | cytosol | 2.3.1.41 | EDS00468_1 or EDS00471_1 | -
3OAR161: 3-oxoacyl-[acyl-carrier-protein] reductase (n-C16:1) | 3-oxo-cis-palm-9-eoyl-[acyl-carrier protein] + H+ + NADPH -> (R)-3-hydroxy-cis-palm-9-eoyl-[acyl-carrier protein] + NADP+ | cytosol | 1.1.1.100 | EDS00470_1 or EDS00747_1 | -
3HAD161: 3-hydroxyacyl-[acyl-carrier-protein] dehydratase (n-C16:1) | (R)-3-hydroxy-cis-palm-9-eoyl-[acyl-carrier protein] -> H2O + Trans-3-cis-9-palmitoleoyl-[acyl-carrier protein] | cytosol | 4.2.1.61 | EDS00473_1 | -
EAR161x: Enoyl-[acyl-carrier-protein] reductase (NADH) (n-C16:1) | H+ + NADH + Trans-3-cis-9-palmitoleoyl-[acyl-carrier protein] -> Cis-hexadec-9-enoyl-[acyl-carrier protein] (n-C16:1) + NAD+ | cytosol | 1.3.1.9 | EDS00469_1 | -
3OAS181: 3-oxoacyl-[acyl-carrier-protein] synthase (n-C18:1) | H+ + Cis-hexadec-9-enoyl-[acyl-carrier protein] (n-C16:1) + Malonyl-[acyl-carrier protein] -> 3-oxo-cis-vacc-11-enoyl-[acyl-carrier protein] + Acyl carrier protein + CO2 | cytosol | 2.3.1.179 | EDS00468_1 or EDS00471_1 | -
3OAR181: 3-oxoacyl-[acyl-carrier-protein] reductase (n-C18:1) | 3-oxo-cis-vacc-11-enoyl-[acyl-carrier protein] + H+ + NADPH -> (R)-3-hydroxy-cis-vacc-11-enoyl-[acyl-carrier protein] + NADP+ | cytosol | 1.1.1.100 | EDS00470_1 or EDS00747_1 | -
3HAD181: 3-hydroxyacyl-[acyl-carrier-protein] dehydratase (n-C18:1) | (R)-3-hydroxy-cis-vacc-11-enoyl-[acyl-carrier protein] -> H2O + Trans-3-cis-11-vacceoyl-[acyl-carrier protein] | cytosol | 4.2.1.61 | EDS00473_1 | -
EAR181x: Enoyl-[acyl-carrier-protein] reductase (NADH) (n-C18:1) | H+ + NADH + Trans-3-cis-11-vacceoyl-[acyl-carrier protein] -> NAD+ + Cis-octadec-11-enoyl-[acyl-carrier protein] (n-C18:1) | cytosol | 1.3.1.9 | EDS00469_1 | -
AACPS5: Acyl-[acyl-carrier-protein] synthetase  (n-C18:1) | Acyl carrier protein + ATP + Octadecenoate (n-C18:1) -> AMP + Cis-octadec-11-enoyl-[acyl-carrier protein] (n-C18:1) + Diphosphate | cytosol | - | - | -
T2DECAI: Trans-2-decenoyl-ACP isomerase | Trans-Dec-2-enoyl-[acyl-carrier protein] <-> Cis-dec-3-enoyl-[acyl-carrier protein] (n-C10:1) | cytosol | - | - | -
3OAS121: 3-oxoacyl-[acyl-carrier-protein] synthase (n-C12:1) | Cis-dec-3-enoyl-[acyl-carrier protein] (n-C10:1) + H+ + Malonyl-[acyl-carrier protein] -> 3-oxo-cis-dodec-5-enoyl-[acyl-carrier protein] + Acyl carrier protein + CO2 | cytosol | 2.3.1.41 | EDS00468_1 or EDS00471_1 | -
3OAR121: 3-oxoacyl-[acyl-carrier-protein] reductase (n-C12:1) | 3-oxo-cis-dodec-5-enoyl-[acyl-carrier protein] + H+ + NADPH -> (R)-3-hydroxy-cis-dodec-5-enoyl-[acyl-carrier protein] + NADP+ | cytosol | 1.1.1.100 | EDS00470_1 or EDS00747_1 | -
3HAD121: 3-hydroxyacyl-[acyl-carrier-protein] dehydratase (n-C12:1) | (R)-3-hydroxy-cis-dodec-5-enoyl-[acyl-carrier protein] -> H2O + Trans-3-cis-5-dodecenoyl-[acyl-carrier protein] | cytosol | 4.2.1.61 | EDS00473_1 | -
EAR121x: Enoyl-[acyl-carrier-protein] reductase (NADH) (n-C12:1) | H+ + NADH + Trans-3-cis-5-dodecenoyl-[acyl-carrier protein] -> Cis-dodec-5-enoyl-[acyl-carrier protein] (n-C12:1) + NAD+ | cytosol | 1.3.1.9 | EDS00469_1 | -
3OAS141: 3-oxoacyl-[acyl-carrier-protein] synthase (n-C14:1) | Cis-dodec-5-enoyl-[acyl-carrier protein] (n-C12:1) + H+ + Malonyl-[acyl-carrier protein] -> 3-oxo-cis-myristol-7-eoyl-[acyl-carrier protein] + Acyl carrier protein + CO2 | cytosol | 2.3.1.41 | EDS00468_1 or EDS00471_1 | -
3OAR141: 3-oxoacyl-[acyl-carrier-protein] reductase (n-C14:1) | 3-oxo-cis-myristol-7-eoyl-[acyl-carrier protein] + H+ + NADPH -> (R)-3-hydroxy-cis-myristol-7-eoyl-[acyl-carrier protein] + NADP+ | cytosol | 1.1.1.100 | EDS00470_1 or EDS00747_1 | -
3HAD141: 3-hydroxyacyl-[acyl-carrier-protein] dehydratase (n-C14:1) | (R)-3-hydroxy-cis-myristol-7-eoyl-[acyl-carrier protein] -> H2O + Trans-3-cis-7-myristoleoyl-[acyl-carrier protein] | cytosol | 4.2.1.61 | EDS00473_1 | -
EAR141x: Enoyl-[acyl-carrier-protein] reductase (NADH) (n-C14:1) | H+ + NADH + Trans-3-cis-7-myristoleoyl-[acyl-carrier protein] -> NAD+ + Cis-tetradec-7-enoyl-[acyl-carrier protein] (n-C14:1) | cytosol | 1.3.1.9 | EDS00469_1 | -
ALAALAr: D-alanine-D-alanine ligase (reversible) | 2 D-Alanine + ATP <-> ADP + D-Alanyl-D-alanine + H+ + Phosphate | cytosol | 6.3.2.4 | EDS00645_1 or EDS01146_1 | -
UGMDDS: UDP-N-acetylmuramoyl-L-alanyl-D-glutamyl-meso-2,6-diaminopimeloyl-D-alanyl-D-alanine synthetase | D-Alanyl-D-alanine + ATP + UDP-N-acetylmuramoyl-L-alanyl-D-gamma-glutamyl-meso-2,6-diaminopimelate -> ADP + H+ + Phosphate + UDP-N-acetylmuramoyl-L-alanyl-D-glutamyl-meso-2,6-diaminopimeloyl-D-alanyl-D-alanine | cytosol | 6.3.2.10 | EDS00643_1 | -
PAPPT3: Phospho-N-acetylmuramoyl-pentapeptide-transferase (meso-2,6-diaminopimelate) | Undecaprenyl phosphate + UDP-N-acetylmuramoyl-L-alanyl-D-glutamyl-meso-2,6-diaminopimeloyl-D-alanyl-D-alanine -> Undecaprenyl-diphospho-N-acetylmuramoyl-L-alanyl-D-glutamyl-meso-2,6-diaminopimeloyl-D-alanyl-D-alanine + UMP | cytosol | 2.7.8.13 | EDR99442_1 | -
UAGPT3: UDP-N-acetylglucosamine-N-acetylmuramyl-(pentapeptide)pyrophosphoryl-undecaprenol N-acetylglucosamine transferase | UDP-N-acetyl-D-glucosamine + Undecaprenyl-diphospho-N-acetylmuramoyl-L-alanyl-D-glutamyl-meso-2,6-diaminopimeloyl-D-alanyl-D-alanine -> H+ + Undecaprenyl-diphospho-N-acetylmuramoyl-(N-acetylglucosamine)-L-ala-D-glu-meso-2,6-diaminopimeloyl-D-ala-D-ala + UDP | cytosol | 2.4.1.227 | EDR99444_1 | -
FACOAL140t2pp: Fatty-acid-CoA ligase (tetradecanoate transport via vectoral Co-A coupling) | ATP [cytosol] + CoA [cytosol] + H+ [periplasm] + Tetradecanoate (n-C14:0) [periplasm] -> AMP [cytosol] + H+ [cytosol] + Diphosphate [cytosol] + Tetradecanoyl-CoA (n-C14:0CoA) [cytosol] | several | - | - | -
FACOAL141t2pp: Fatty-acid-CoA ligase (tetradecenoate transport via vectoral Co-A coupling) | ATP [cytosol] + CoA [cytosol] + H+ [periplasm] + Tetradecenoate (n-C14:1) [periplasm] -> AMP [cytosol] + H+ [cytosol] + Diphosphate [cytosol] + Tetradecenoyl-CoA (n-C14:1CoA) [cytosol] | several | - | - | -
FACOAE141: Fatty-acid-CoA thioesterase (tetradecenoate) | H2O + Tetradecenoyl-CoA (n-C14:1CoA) -> CoA + H+ + Tetradecenoate (n-C14:1) | cytosol | - | - | -
FACOAL161t2pp: Fatty-acid-CoA ligase (hexadecenoate transport via vectoral Co-A coupling) | ATP [cytosol] + CoA [cytosol] + H+ [periplasm] + Hexadecenoate (n-C16:1) [periplasm] -> AMP [cytosol] + H+ [cytosol] + Hexadecenoyl-CoA (n-C16:1CoA) [cytosol] + Diphosphate [cytosol] | several | - | - | -
FACOAL181t2pp: Fatty-acid-CoA ligase (octadecenoate transport via vectoral Co-A coupling) | ATP [cytosol] + CoA [cytosol] + H+ [periplasm] + Octadecenoate (n-C18:1) [periplasm] -> AMP [cytosol] + H+ [cytosol] + Octadecenoyl-CoA (n-C18:1CoA) [cytosol] + Diphosphate [cytosol] | several | - | - | -
G1PACT: Glucosamine-1-phosphate N-acetyltransferase | Acetyl-CoA + D-Glucosamine 1-phosphate -> N-Acetyl-D-glucosamine 1-phosphate + CoA + H+ | cytosol | 2.3.1.157 | EDS01010_1 | -
UAGDP: UDP-N-acetylglucosamine diphosphorylase | N-Acetyl-D-glucosamine 1-phosphate + H+ + UTP -> Diphosphate + UDP-N-acetyl-D-glucosamine | cytosol | 2.7.7.23 | EDS01010_1 | -
UAG2E: UDP-N-acetylglucosamine 2-epimerase | UDP-N-acetyl-D-glucosamine <-> UDP-N-acetyl-D-mannosamine | cytosol | 5.1.3.14 | - | -
UAGCVT: UDP-N-acetylglucosamine 1-carboxyvinyltransferase | Phosphoenolpyruvate + UDP-N-acetyl-D-glucosamine -> Phosphate + UDP-N-acetyl-3-O-(1-carboxyvinyl)-D-glucosamine | cytosol | 2.5.1.7 | EDR99445_1 or EDS01603_1 | -
UAPGR: UDP-N-acetylenolpyruvoylglucosamine reductase | H+ + NADPH + UDP-N-acetyl-3-O-(1-carboxyvinyl)-D-glucosamine -> NADP+ + UDP-N-acetylmuramate | cytosol | 1.3.1.98 | EDS00951_1 | -
UAMAS: UDP-N-acetylmuramoyl-L-alanine synthetase | L-Alanine + ATP + UDP-N-acetylmuramate -> ADP + H+ + Phosphate + UDP-N-acetylmuramoyl-L-alanine | cytosol | 6.3.2.8 | EDS01241_1 | -
UAMAGS: UDP-N-acetylmuramoyl-L-alanyl-D-glutamate synthetase | ATP + D-Glutamate + UDP-N-acetylmuramoyl-L-alanine -> ADP + H+ + Phosphate + UDP-N-acetylmuramoyl-L-alanyl-D-glutamate | cytosol | 6.3.2.9 | EDS01187_1 | -
UAAGDS: UDP-N-acetylmuramoyl-L-alanyl-D-glutamyl-meso-2,6-diaminopimelate synthetase | Meso-2,6-Diaminoheptanedioate + ATP + UDP-N-acetylmuramoyl-L-alanyl-D-glutamate -> ADP + H+ + Phosphate + UDP-N-acetylmuramoyl-L-alanyl-D-gamma-glutamyl-meso-2,6-diaminopimelate | cytosol | 6.3.2.13 | EDR99441_1 or EDS01152_1 | -
G1PCTYT: Alpha-D-glucose cytidylyltransferase | CTP + D-Glucose 1-phosphate + H+ <-> Diphosphate + CDP-glucose | cytosol | 2.7.7.33 | EDR99655_1 | -
CDPGLC46DH: CDP glucose 4 6 dehydratase | CDP-glucose -> H2O + CDP-4-dehydro-6-deoxy-D-glucose | cytosol | 4.2.1.45 | - | -
CDP4D6DGLCRx: CDP 4 dehydro 6 deoxyglucose reductase | H+ + NADH + CDP-4-dehydro-6-deoxy-D-glucose -> H2O + NAD+ + CDP-4-dehydro-3-6-dideoxy-D-glucose | cytosol | - | - | -
CDPABEQS: CDP abequose synthase | H+ + NADH + CDP-4-dehydro-3-6-dideoxy-D-glucose -> NAD+ + CDP-abequose | cytosol | - | - | -
UDCPAT: Abequosyl transferase | CDP-abequose + Undecaprenyl diphosphate galactose-rhamnose-mannose -> CDP + H+ + Undecaprenyl diphosphate galactose-rhamnose-mannose-abequose | cytosol | - | - | -
OACT: O-antigen Acetyl-Transferase | Acetyl-CoA + Undecaprenyl diphosphate galactose-rhamnose-mannose-abequose -> CoA + Undecaprenyl diphosphate galactose-rhamnose-mannose-abequose-acetyl | cytosol | - | - | -
G1PTT: Glucose-1-phosphate thymidylyltransferase | DTTP + D-Glucose 1-phosphate + H+ -> DTDPglucose + Diphosphate | cytosol | 2.7.7.24 | EDR99655_1 or EDS01843_1 | -
TDPGDH: DTDPglucose 4,6-dehydratase | DTDPglucose -> DTDP-4-dehydro-6-deoxy-D-glucose + H2O | cytosol | 4.2.1.46 | EDR99657_1 or EDR99658_1 or EDS01844_1 | -
TDPDRE: DTDP-4-dehydrorhamnose 3,5-epimerase | DTDP-4-dehydro-6-deoxy-D-glucose -> DTDP-4-dehydro-6-deoxy-L-mannose | cytosol | 5.1.3.13 | EDR99659_1 | -
TDPDRR: DTDP-4-dehydrorhamnose reductase | DTDP-4-dehydro-6-deoxy-L-mannose + H+ + NADPH -> DTDP-L-rhamnose + NADP+ | cytosol | 1.1.1.133 | - | -
UDCPRT: Rhamnosyl transferase | DTDP-L-rhamnose + Undecaprenyl diphosphate galactose -> DTDP + H+ + Undecaprenyl diphosphate galactose-rhamnose | cytosol | - | - | -
UDCPMT: Mannosyl transferase | GDP-D-mannose + Undecaprenyl diphosphate galactose-rhamnose -> GDP + H+ + Undecaprenyl diphosphate galactose-rhamnose-mannose | cytosol | - | - | -
GALUi: UTP-glucose-1-phosphate uridylyltransferase (irreversible) | D-Glucose 1-phosphate + H+ + UTP -> Diphosphate + UDPglucose | cytosol | 2.7.7.9 | EDR99846_1 | -
GF6PTA: Glutamine-fructose-6-phosphate transaminase | D-Fructose 6-phosphate + L-Glutamine -> D-Glucosamine 6-phosphate + L-Glutamate | cytosol | 2.6.1.16 | EDS01409_1 | -
PGAMT: Phosphoglucosamine mutase | D-Glucosamine 1-phosphate <-> D-Glucosamine 6-phosphate | cytosol | 5.4.2.10 | EDS00737_1 | -
MAN1PT2: Mannose-1-phosphate guanylyltransferase (GDP) | GDP + H+ + D-Mannose 1-phosphate -> GDP-D-mannose + Phosphate | cytosol | 2.7.7.22 | - | -
MDDCP5ex: Murein D,D-carboxypeptidase (murein5p3p) (periplasm) | H2O + Two linked disacharide pentapeptide and tripeptide murein units (uncrosslinked, middle of chain) -> D-Alanine + Two linked disacharide tetrapeptide and tripeptide murein units (uncrosslinked, middle of chain) | extracellular space | 3.4.16.4 | EDS00019_1 or EDS01982_1 | -
MPTGex: Murein polymerizing transglycosylase | 2 Undecaprenyl-diphospho-N-acetylmuramoyl-(N-acetylglucosamine)-L-ala-D-glu-meso-2,6-diaminopimeloyl-D-ala-D-ala -> 2 H+ + Two linked disacharide pentapeptide murein units (uncrosslinked, middle of chain) + 2 Undecaprenyl diphosphate | extracellular space | - | EDR99881_1 | -
MCTP1Aex: Murein crosslinking transpeptidase 1A:(A2pm->D-ala) (periplasm) | Two linked disacharide pentapeptide murein units (uncrosslinked, middle of chain) -> D-Alanine + Two disacharide linked murein units, pentapeptide crosslinked tetrapeptide (A2pm->D-ala) (middle of chain) | extracellular space | - | EDR99881_1 | -
MDDCP1ex: Murein D,D-carboxypeptidase (murein5px4p) (periplasm) | H2O + Two disacharide linked murein units, pentapeptide crosslinked tetrapeptide (A2pm->D-ala) (middle of chain) -> D-Alanine + Two disacharide linked murein units, tetrapeptide corsslinked tetrapeptide (A2pm->D-ala) (middle of chain) | extracellular space | 3.4.16.4 | EDS00019_1 or EDS01982_1 | -
MCTP1Bex: Murein crosslinking transpeptidase 1B:(A2pm->A2pm) (periplasm) | Two linked disacharide pentapeptide murein units (uncrosslinked, middle of chain) -> D-Alanyl-D-alanine + Two disacharide linked murein units, pentapeptide corsslinked tripeptide (A2pm->A2pm) (middle of chain) | extracellular space | - | EDR99881_1 | -
MDDCP3ex: Murein D,D-carboxypeptidase (murein5p5p) (periplasm) | H2O + Two linked disacharide pentapeptide murein units (uncrosslinked, middle of chain) -> D-Alanine + Two linked disacharide pentapeptide and tetrapeptide murein units (uncrosslinked, middle of chain) | extracellular space | 3.4.16.4 | EDS00019_1 or EDS01982_1 | -
MDDCP4ex: Murein D,D-carboxypeptidase (murein5p4p) (periplasm) | H2O + Two linked disacharide pentapeptide and tetrapeptide murein units (uncrosslinked, middle of chain) -> D-Alanine + Two linked disacharide tetrapeptide murein units (uncrosslinked, middle of chain) | extracellular space | 3.4.16.4 | EDS00019_1 or EDS01982_1 | -
MPTG2ex: Murein polymerizing transglycosylase 2 (three linked units) | Two linked disacharide pentapeptide murein units (uncrosslinked, middle of chain) + Undecaprenyl-diphospho-N-acetylmuramoyl-(N-acetylglucosamine)-L-ala-D-glu-meso-2,6-diaminopimeloyl-D-ala-D-ala -> H+ + Three linked disacharide pentapeptide murein units (uncrosslinked, middle of chain) + Undecaprenyl diphosphate | extracellular space | - | EDR99881_1 | -
MCTP2Aex: Murein crosslinking transpeptidase 1A:(A2pm->D-ala) (periplasm) | Three linked disacharide pentapeptide murein units (uncrosslinked, middle of chain) -> 2 D-Alanine + Three disacharide linked murein units (pentapeptide crosslinked tetrapeptide (A2pm->D-ala) tetrapeptide corsslinked tetrapeptide (A2pm->D-ala)) (middle of chain) | extracellular space | - | EDR99881_1 | -
MDDCP2ex: Murein D,D-carboxypeptidase (murein5px4px4p) (periplasm) | H2O + Three disacharide linked murein units (pentapeptide crosslinked tetrapeptide (A2pm->D-ala) tetrapeptide corsslinked tetrapeptide (A2pm->D-ala)) (middle of chain) -> D-Alanine + Three disacharide linked murein units (tetrapeptide crosslinked tetrapeptide (A2pm->D-ala) & tetrapeptide corsslinked tetrapeptide (A2pm->D-ala)) (middle of chain) | extracellular space | 3.4.16.4 | EDS00019_1 or EDS01982_1 | -
UDCPDPex: Undecaprenyl-diphosphatase (periplasm) | H2O + Undecaprenyl diphosphate -> H+ + Phosphate + Undecaprenyl phosphate | extracellular space | - | EDS00367_1 | -
UDCPDP: Undecaprenyl-diphosphatase | H2O + Undecaprenyl diphosphate -> H+ + Phosphate + Undecaprenyl phosphate | cytosol | - | EDS00367_1 or EDS00466_1 | -
UDCPGT: Undecaprenol-phosphate galactosephosphotransferase | 2 H+ + Undecaprenyl phosphate + UDPgalactose -> UMP + Undecaprenyl diphosphate galactose | cytosol | - | - | -